Lactobacillus agilis strain UMNLA5 (Tjmoutinho/Lactobacillus): Terpenoid backbone biosynthesis
Organism: Ligilactobacillus agilis
9 reactions and 8 genes.
The model file names no subsystems; reactions are grouped by the subsystem or pathway that their identifiers have in BiGG, VMH, KEGG or MetaCyc, so a group may be only a fragment of its pathway.

1. ATP:(R)-mevalonate 5-phosphotransferase (rxn01607_c), EC 2.7.1.36
   ATP + Mevalonic acid <-> ADP + H+ + 5-phosphomevalonate  (cytosol)
   Genes: 1601_._10_._peg_._1821 or 1601_._10_._peg_._1781

2. ATP:(R)-5-phosphomevalonate phosphotransferase (rxn02322_c), EC 2.7.4.2
   ATP + H+ + 5-phosphomevalonate <-> ADP + 5-diphosphomevalonate  (cytosol)
   Genes: 1601_._10_._peg_._1819

3. ATP:(R)-5-diphosphomevalonate carboxy-lyase (adding ATP; isopentenyl-diphosphate-forming) (rxn00829_c), EC 4.1.1.33
   ATP + 5-diphosphomevalonate -> ADP + Phosphate + CO2 + Isopentenyldiphosphate  (cytosol)
   Genes: 1601_._10_._peg_._1820

4. Isopentenyl-diphosphate delta3-delta2-isomerase (rxn00830_c), EC 5.3.3.2
   Isopentenyldiphosphate <-> DMAPP  (cytosol)
   Genes: 1601_._10_._peg_._1818

5. Dimethylallyl-diphosphate:isopentenyl-diphosphate (rxn01213_c), EC 2.5.1.1
   Isopentenyldiphosphate + DMAPP -> PPi + H+ + Geranyldiphosphate  (cytosol)
   Genes: 1601_._10_._peg_._1579

6. Geranyl-diphosphate:isopentenyl-diphosphate geranyltrans-transferase (rxn01466_c), EC 2.5.1.10
   Isopentenyldiphosphate + Geranyldiphosphate -> PPi + H+ + Farnesyldiphosphate  (cytosol)
   Genes: 1601_._10_._peg_._1579 or 1601_._10_._peg_._1579

7. Undecaprenyl diphosphate synthase (rxn09345_c), EC 2.5.1.31
   8 Isopentenyldiphosphate + Farnesyldiphosphate <-> 8 PPi + 8 H+ + Bactoprenyl diphosphate  (cytosol)
   Genes: 1601_._10_._peg_._630

8. (2E,6E)-farnesyl-diphosphate:isopentenyl-diphosphate farnesyltranstransferase (adding 3 isopentenyl units) (rxn13477_c), EC 2.5.1.83
   3 Isopentenyldiphosphate + Farnesyldiphosphate -> 3 PPi + 3 H+ + all-trans-Hexaprenyl diphosphate  (cytosol)

9. (R)-Mevalonate:NAD+ oxidoreductase (CoA-acetylating) (rxn01500_c), EC 1.1.1.88
   2 NAD + CoA + Mevalonic acid <-> 2 NADH + 2 H+ + HMG-CoA  (cytosol)
   Genes: 1601_._10_._peg_._656

Genes: 1601_._10_._peg_._1818, 1601_._10_._peg_._1820, 1601_._10_._peg_._1821, 1601_._10_._peg_._1781, 1601_._10_._peg_._656, 1601_._10_._peg_._1579, 1601_._10_._peg_._1819, 1601_._10_._peg_._630